ecoli_k12-draft (kshitijtandon/fisabio-gapseq-workshop): nitrite-dependent anaerobic methane oxidation
Organism: an organism or community that the file does not name
4 reactions and 2 genes.

reaction | equation | compartment | EC | gene rule | PMID
nitric-oxide:ferricytochrome-c oxidoreductase | 2 H+ [cytosol] + Cytochrome c2+ [cytosol] + Nitrite [extracellular space] -> Cytochrome c3+ [cytosol] + H2O [extracellular space] + NO [extracellular space] | several | 1.7.2.1, 1.9.3.2 | NP_415262.1 or NP_415498.1 | -
nitric-oxide:ferricytochrome-c2 oxidoreductase | 2 H+ + Nitrite + Ferrocytochrome c2 -> H2O + Ferricytochrome c2 + NO | cytosol | 1.7.2.1, 1.9.3.2 | NP_415262.1 or NP_415498.1 | -
nitric-oxide:oxidized azurin oxidoreductase | 2 H+ + Nitrite + Reduced azurin -> H2O + NO + Oxidized azurin | cytosol | 1.7.2.1, 1.9.3.2 | NP_415262.1 or NP_415498.1 | -
Nitrite reductase (NO forming) | 2 H+ + Cytochrome c2+ + Nitrite -> H2O + Cytochrome c3+ + NO | cytosol | 1.7.2.1, 1.9.3.2 | NP_415262.1 or NP_415498.1 | -